One subsystem of Model Exported from COBRA Toolbox (hongzhonglu/yeast_GEM_multi_omics_analysis), a genome-scale metabolic model of Saccharomyces cerevisiae S288C: 6 reactions and 3 genes.

- H+ (s_0799) <-> H+ (s_3094) in the cytoplasm. H+ transport, mitochondrion-mitochondrial membrane, no gene assigned.
- glycerol 3-phosphate (s_0770) <-> glycerol 3-phosphate (s_3218) in the cytoplasm. glycerol 3-phosphate transport, mitochondrion-mitochondrial membrane, no gene assigned.
- CMP (s_0528) <-> CMP (s_3219) in the cytoplasm. CMP transport, mitochondrion-mitochondrial membrane, encoded by RIM2.
- CTP (s_0541) <-> CTP (s_3093) in the cytoplasm. CTP transport, mitochondrion-mitochondrial membrane, encoded by RIM2.
- phosphate (s_1326) <-> phosphate (s_3228) in the cytoplasm. phosphate transport, mitochondrion-mitochondrial membrane, encoded by PIC2 or MIR1.
- diphosphate (s_0636) <-> diphosphate (s_3095) in the cytoplasm. diphosphate transport, mitochondrion-mitochondrial membrane, no gene assigned.

Genes: RIM2, PIC2, MIR1

Subsystem: Transport [m, mm]